iIS312_Trypomastigote (SBRG/bigg_models_data): *Transport, Mitochondrial
Organism: an organism or community that the file does not name
15 reactions.

reaction | equation | compartment | EC | gene rule | PMID
CMP transport, diffusion, mitochondrial | CMP [cytosol] <-> CMP [mitochondria] | several | - | - | -
glycerol-3-phosphate transport, mitochondrial | Glycerol 3-phosphate [cytosol] -> sn Glycerol 3 phosphate [mitochondria] | several | - | - | -
GLN nuclear transport | L Glutamine [cytosol] <-> L Glutamine [mitochondria] | several | - | - | -
Glutamate Transport | glu DASH L c [cytosol] <-> glu DASH L m [mitochondria] | several | - | - | -
12dgr LM transport | 1 2 Diacylglycerol L major [cytosol] <-> 1 2 Diacylglycerol L major [mitochondria] | several | - | - | -
acetoacetate transport | Acetoacetate [mitochondria] <-> Acetoacetate [cytosol] | several | - | - | -
dtmp transport | dTMP [cytosol] <-> dTMP [mitochondria] | several | - | - | -
thymd transport | Thymidine [cytosol] <-> Thymidine [mitochondria] | several | - | - | -
ACP exchange | acyl carrier protein [cytosol] <-> acyl carrier protein [mitochondria] | several | - | - | -
3mgcoa transport | 3 Methylglutaconyl CoA [cytosol] <-> 3 Methylglutaconyl CoA [mitochondria] | several | - | - | -
Leucine Transport | L Leucine [cytosol] <-> L Leucine [mitochondria] | several | - | - | -
Valine Transport | L Valine [cytosol] <-> L Valine [mitochondria] | several | - | - | -
PMTCOA transport | Palmitoyl CoA n C160CoA [cytosol] <-> Palmitoyl CoA n C160CoA [mitochondria] | several | - | - | -
gthox transport | Oxidized glutathione [cytosol] <-> Oxidized glutathione [mitochondria] | several | - | - | -
tyrosine mitochondrial transport via proton symport | H+ [cytosol] + L Tyrosine [cytosol] <-> H+ [mitochondria] + L Tyrosine [mitochondria] | several | - | - | -